# Porphyrin metabolism - Sulfitobacter sp. DSM 110093
KEGG pathway sulm00860
Organism: Sulfitobacter sp. DSM 110093 (Prokaryotes > Bacteria > Alphaproteobacteria > Rhodobacterales)
Genes are placed on KEGG's reference pathway by orthology. The organism may not use every step.
Only part of this genome's gene assignments is listed here.
Class: Metabolism > Metabolism of cofactors and vitamins

Porphyrins are a group of chemical compounds with the backbone ring structure consisting of four linked pyrrole units. Metal complexes of porphyrins, as well as those of corrinoids with the one-carbon shorter ring structure, play important biological roles. They include iron-containing heme, magnesium-containing chlorophyll, nickel-containing coenzyme F430 and cobalt-containing cobamide (such as vitamin B12 coenzyme) as shown in this map.

## Reactions
* Cobalt-sirohydrochlorin => Cobalt-factor III. Cobalt-sirohydrochlorin + S-Adenosyl-L-methionine <=> Cobalt-factor III + S-Adenosyl-L-homocysteine (R05808, EC 2.1.1.151). Catalysed by precorrin-2/cobalt-factor-2 C20-methyltransferase: cobI_2 (DSM110093_03315).
* Cobalt-precorrin 4 => Cobalt-precorrin 5A. Cobalt-precorrin 4 + S-Adenosyl-L-methionine <=> Cobalt-precorrin 5A + S-Adenosyl-L-homocysteine (R05810, EC 2.1.1.271). Catalysed by precorrin-4/cobalt-precorrin-4 C11-methyltransferase: cobM (DSM110093_03310).
* Precorrin 2 => Precorrin 3A. S-Adenosyl-L-methionine + Precorrin 2 <=> S-Adenosyl-L-homocysteine + Precorrin 3A + H+ (R03948, EC 2.1.1.130). Catalysed by precorrin-2/cobalt-factor-2 C20-methyltransferase: cobI_2.
* Precorrin 4 => Precorrin 5. S-Adenosyl-L-methionine + Precorrin 4 <=> S-Adenosyl-L-homocysteine + Precorrin 5 (R05181, EC 2.1.1.133). Catalysed by precorrin-4/cobalt-precorrin-4 C11-methyltransferase: cobM.
* Hydrogenobyrinate a,c diamide => Cob(II)yrinate a,c diamide. Hydrogenobyrinate a,c diamide + Cobalt ion + ATP + H2O <=> Cob(II)yrinate a,c diamide + Orthophosphate + ADP + H+ (R05227, EC 6.6.1.2). Catalysed by cobaltochelatase CobT: cobT (DSM110093_01166).
* L-Glutamate => L-Glutamyl-tRNA(Glu). tRNA(Glu) + L-Glutamate + ATP <=> L-Glutamyl-tRNA(Glu) + Diphosphate + AMP (R05578, EC 6.1.1.17). Catalysed by glutamyl-tRNA synthetase: gltX_2 (DSM110093_01763), gltX1 (DSM110093_02992).
* Glycine => 5-Aminolevulinate. Succinyl-CoA + Glycine <=> 5-Aminolevulinate + CoA + CO2 (R00830, EC 2.3.1.37). Catalysed by 5-aminolevulinate synthase: hemA (DSM110093_01287).
